Results_151006_Anaerobic_0.25_iMM904_NADcorrected_1127_FTHFLm (tlawrence3/Tasmanian-Devil): Complex Alcohol Metabolism
Organism: Saccharomyces cerevisiae S288C
16 reactions and 14 genes.
The model file names no subsystems; reactions are grouped by the subsystem or pathway that their identifiers have in BiGG, VMH, KEGG or MetaCyc, so a group may be only a fragment of its pathway.

reaction | equation | compartment | EC | gene rule | PMID
3 Methyl 2 oxobutanoate decarboxylase | 3 Methyl 2 oxobutanoate + H => 2_methylpropanal + CO2 | cytosol | 4.1.1.72 | PDC5 or PDC1 or (PDC6 and PDC6) | -
Aldehyde dehydrogenase  isobutyl alcohol  NAD | 2_methylpropanal + H + Nicotinamide adenine dinucleotide reduced => isobutyl_alcohol + Nicotinamide adenine dinucleotide | cytosol | 1.1.1.1 | ADH4 or ADH5 or SFA1 or ADH1 or ADH2 | -
Aldehyde dehydrogenase  isobutyl alcohol  NADP | 2_methylpropanal + H + Nicotinamide adenine dinucleotide phosphate reduced => isobutyl_alcohol + Nicotinamide adenine dinucleotide phosphate | cytosol | 1.1.1, 1.1.1.1, 1.1.1.21 | CSG2 or ADH6 | -
3 Methyl 2 oxopentanoate decarboxylase | S 3 Methyl 2 oxopentanoate + H => 2_methylbutyraldehyde + CO2 | cytosol | 4.1.1.72 | PDC1 or THI3 or PDC5 or PDC6 or ARO10 | -
Aldehyde dehydrogenase  2 methylbutanol  NAD | 2_methylbutyraldehyde + H + Nicotinamide adenine dinucleotide reduced => 2 methyl 1 butanol + Nicotinamide adenine dinucleotide | cytosol | 1.1.1.1, 1.1.1.2 | ADH5 or ADH2 or SFA1 or ADH4 or ADH1 | -
Aldehyde dehydrogenase  2 methylbutanol  NADP | 2_methylbutyraldehyde + H + Nicotinamide adenine dinucleotide phosphate reduced => 2 methyl 1 butanol + Nicotinamide adenine dinucleotide phosphate | cytosol | 1.1.1.2, 1.1.1.21 | YPR1 or ADH6 or CSG2 | -
Aldehyde dehydrogenase  2 methylbutanol  NAD   mitochondrial | 2_methylbutyraldehyde + H + Nicotinamide adenine dinucleotide reduced => 2 methyl 1 butanol + Nicotinamide adenine dinucleotide | mitochondrion | 1.1.1.1, 1.1.1.2 | ADH3 | -
Aldehyde dehydrogenase  isobutyl alcohol  NAD   mitochondrial | 2_methylpropanal + H + Nicotinamide adenine dinucleotide reduced => isobutyl_alcohol + Nicotinamide adenine dinucleotide | mitochondrion | 1.1.1.1 | ADH3 | -
Aldehyde dehydrogenase  isoamyl alcohol  NAD | 3_Methylbutanal + H + Nicotinamide adenine dinucleotide reduced => Isoamyl_alcohol + Nicotinamide adenine dinucleotide | cytosol | 1.1.1.1, 1.1.1.265 | SFA1 or ADH4 or ADH2 or ADH1 or ADH5 | -
Aldehyde dehydrogenase  isoamyl alcohol  NAD   mitochondrial | 3_Methylbutanal + H + Nicotinamide adenine dinucleotide reduced => Isoamyl_alcohol + Nicotinamide adenine dinucleotide | mitochondrion | 1.1.1.1, 1.1.1.265 | ADH3 | -
Aldehyde dehydrogenase  isoamyl alcohol  NADP | 3_Methylbutanal + H + Nicotinamide adenine dinucleotide phosphate reduced => Isoamyl_alcohol + Nicotinamide adenine dinucleotide phosphate | cytosol | 1.1.1.265 | ADH6 or CSG2 | -
Aldehyde dehydrogenase  2 phenylethanol  NAD | H + Nicotinamide adenine dinucleotide reduced + Phenylacetaldehyde => 2_phenylethanol + Nicotinamide adenine dinucleotide | cytosol | 1.1.1.1, 1.1.1.90 | ADH4 or ADH2 or SFA1 or ADH1 or ADH5 | -
Aldehyde dehydrogenase  2 phenylethanol  NAD   mitochondrial | H + Nicotinamide adenine dinucleotide reduced + Phenylacetaldehyde => 2_phenylethanol + Nicotinamide adenine dinucleotide | mitochondrion | 1.1.1.1, 1.1.1.90 | ADH3 | -
Aldehyde dehydrogenase  2 phenylethanol  NADP | H + Nicotinamide adenine dinucleotide phosphate reduced + Phenylacetaldehyde => 2_phenylethanol + Nicotinamide adenine dinucleotide phosphate | cytosol | 1.1.1, 1.1.1.21 | ADH6 or CSG2 | -
Aldehyde dehydrogenase  tryptophol  NAD | H + Indole 3 acetaldehyde + Nicotinamide adenine dinucleotide reduced => Indole 3 ethanol + Nicotinamide adenine dinucleotide | cytosol | 1.1.1.190 | ADH4 or SFA1 or ADH2 or ADH5 or ADH1 | -
Aldehyde dehydrogenase  tryptophol  NAD   mitochondrial | H + Indole 3 acetaldehyde + Nicotinamide adenine dinucleotide reduced => Indole 3 ethanol + Nicotinamide adenine dinucleotide | mitochondrion | 1.1.1.190 | ADH3 | -

Genes: PDC5, PDC1, PDC6, THI3, ARO10, ADH5, ADH2, SFA1, ADH4, ADH1, ADH3, YPR1, ADH6, CSG2